One subsystem of Gut microbiome atlas model msp_1263c, a genome-scale metabolic model of Prevotella sp. UBA641 (metagenomic species pangenome msp_1263c): 7 reactions.
The model file names no subsystems; reactions are grouped by the subsystem or pathway that their identifiers have in BiGG, VMH, KEGG or MetaCyc, so a group may be only a fragment of its pathway.

- 4-Hydroxy-2-oxoglutarate -> Pyruvate + Glyoxalate in the cytosol. 4-Hydroxy-2-oxoglutarate glyoxylate-lyase (EC 4.1.3.16, 4.1.1.3, 4.1.2.14), no gene assigned.
- NADH + Glyoxalate + H+ -> NAD + Glycolate in the cytosol. Glycolate:NAD+ oxidoreductase (EC 1.1.1.26, 1.1.1.29), no gene assigned.
- O2 + Glycolate -> H2O2 + Glyoxalate in the cytosol. (S)-2-Hydroxy-acid:oxygen 2-oxidoreductase (EC 1.1.3.15), no gene assigned.
- H2O + NAD + Glycolaldehyde -> NADH + 2 H+ + Glycolate in the cytosol. glycolaldehyde:NAD+ oxidoreductase (EC 1.2.1.21), no gene assigned.
- H2O + 2-Phosphoglycolate -> Phosphate + H+ + Glycolate in the cytosol. 2-Phosphoglycolate phosphohydrolase (EC 3.1.3.18), no gene assigned.
- NADPH + H+ + Acetoacetyl-CoA -> NADP + (R)-3-Hydroxybutanoyl-CoA in the cytosol. (R)-3-Hydroxybutanoyl-CoA:NADP+ oxidoreductase (EC 1.1.1.36), no gene assigned.
- 2-Oxoglutarate + L-Glutamine + 2 H+ + 2 Reducedferredoxin -> 2 L-Glutamate + 2 Oxidizedferredoxin in the cytosol. L-Glutamate:ferredoxin oxidoreductase (transaminating) (EC 1.4.7.1), no gene assigned.

Subsystem: Glyoxylate and dicarboxylate metabolism